CP076683 (sDiegoMart/coralme): Alternate Carbon and Nitrogen source, Nucleotide Metabolism
Organism: an organism or community that the file does not name
3 reactions and 3 genes.
The model file names no subsystems; reactions are grouped by the subsystem or pathway that their identifiers have in BiGG, VMH, KEGG or MetaCyc, so a group may be only a fragment of its pathway.

reaction | equation | compartment | EC | gene rule | PMID
HIUH_c: Hydroxyisourate hydrolase | H2O + 5-Hydroxyisourate ⇌ 5-Hydroxy-2-oxo-4-ureido-2,5-dihydro-1H-imidazole-5-carboxylate | cytosol | 3.5.2.17 | G_PA14_44820 [KQ248_10650] | -
OHCUDC2: 2 oxo 4 hydroxy 4 carboxy 5 ureidoimidazoline decarboxylase  alltn R producing | H+ + 5-Hydroxy-2-oxo-4-ureido-2,5-dihydro-1H-imidazole-5-carboxylate → CO2 + Allantoin | cytosol | - | G_PA_s0001 [PA_s0001] | -
5HPUDICDC_c: 5-Hydroxy-2-oxo-4-ureido-2,5-dihydro-1H-imidazole-5-carboxylate decarboxylase, spontaneous | H+ + 5-Hydroxy-2-oxo-4-ureido-2,5-dihydro-1H-imidazole-5-carboxylate → CO2 + Allantoin | cytosol | - | G_PA14_44840 [KQ248_10640] | -